Organism: Homo sapiens
Category: Metabolic

Description
A triglyceride (TG, triacylglycerol, TAG, or triacylglyceride) is an ester derived from glycerol and three fatty acids. Triglycerides are the main constituents of body fat in humans and other animals, as well as vegetable fat. They are also present in the blood to enable the bidirectional transference of adipose fat and blood glucose from the liver, and are a major component of human skin oils. (Wikipedia) De novo biosynthesis of triglycerides is also known as the phosphatidic acid pathway, and it is mainly associated with the liver and adipose tissue. All membrane-localized enzymes are coloured dark green in the image. First, dihydroxyacetone phosphate (or glycerone phosphate) from glycolysis is used by the cytosolic enzyme glycerol-3-phosphate dehydrogenase [NAD(+)] to synthesize sn-glycerol 3-phosphate. Second, the mitochondrial outer membrane enzyme glycerol-3-phosphate acyltransferase esterifies an acyl-group to the sn-1 position of sn-glycerol 3-phosphate to form 1-acyl-sn-glycerol 3-phosphate (lysophosphatidic acid or LPA). The next three steps are localized to the endoplasmic reticulum membrane. The enzyme 1-acyl-sn-glycerol-3-phosphate acyltransferase converts LPA into phosphatidic acid (1,2-diacyl-sn-glycerol 3-phosphate) by esterifying an acyl-group to the sn-2 position of the glycerol backbone. Next, magnesium-dependent phosphatidate phosphatase catalyzes the conversion of phosphatidic acid into diacylglycerol. Last, the enzyme diacylglycerol O-acyltransferase synthesizes triacylglycerol from diacylglycerol and a fatty acyl-CoA.

Reactions and transport
1. NADH + Dihydroxyacetone phosphate + Hydrogen Ion => NAD + Glycerol 3-phosphate; enzyme: Glycerol-3-phosphate dehydrogenase [NAD(+)], cytoplasmic (GPD1)
2. Tetradecanoyl-CoA + Glycerol 3-phosphate => Coenzyme A + LPA(14:0/0:0); enzyme: Glycerol-3-phosphate acyltransferase 1, mitochondrial (GPAM)
3. LPA(14:0/0:0) + Docosanoyl-CoA => Coenzyme A + PA(14:0/22:0); enzyme: 1-acyl-sn-glycerol-3-phosphate acyltransferase alpha (AGPAT1)
4. Water + PA(14:0/22:0) => DG(14:0/22:0/0:0) + Phosphate; enzyme: Phosphatidate phosphatase LPIN1 (LPIN1)
5. DG(14:0/22:0/0:0) + Docosanoyl-CoA => Coenzyme A + TG(14:0/22:0/22:0); enzyme: Diacylglycerol O-acyltransferase 1 (DGAT1)

Linked pathways
Glycolysis via Dihydroxyacetone phosphate

Proteins
Glycerol-3-phosphate acyltransferase 1, mitochondrial (GPAM, Q9HCL2); Glycerol-3-phosphate dehydrogenase [NAD(+)], cytoplasmic (GPD1, P21695); 1-acyl-sn-glycerol-3-phosphate acyltransferase alpha (AGPAT1, Q99943); Diacylglycerol O-acyltransferase 1 (DGAT1, O75907); Phosphatidate phosphatase LPIN1 (LPIN1, Q14693)

Metabolites
Coenzyme A; DG(14:0/22:0/0:0); Dihydroxyacetone phosphate; Docosanoyl-CoA; Glycerol 3-phosphate; Hydrogen Ion; LPA(14:0/0:0); NAD; NADH; PA(14:0/22:0); Phosphate; TG(14:0/22:0/22:0); Tetradecanoyl-CoA; Water

References
PMID 18238778, PMID 21873652, PMID 16214399, PMID 8944226, PMID 24549054, PMID 7772607, PMID 14702039, PMID 17974005

Pathway: De Novo Triacylglycerol Biosynthesis TG(14:0/22:0/22:0) (SMP0016334, PW017209)